One subsystem of Model Exported from COBRA Toolbox (emilpaulitz/PCM), a genome-scale metabolic model of an organism or community that the file does not name: 5 reactions and 8 genes.

1. uroporphyrinogen I carboxy-lyase, EC 4.1.1.37
   Uroporphyrinogen I → 4 CO2, carbon dioxide + Coproporphyrinogen I  (chloroplast)
   Genes: LOC4326635 or LOC4332771 or lcl_NC_029258.1_prot_XP_015630467.1_2264
   Note: Imported from aragem model, gpr from Uniprot

2. protoheme,NADPH---hemoprotein reductase:oxygen oxidoreductase (alpha-methene-oxidizing, hydroxylating), EC 1.14.14.18
   3 O2, oxygen + 5 H+, proton + 3 [Reduced NADPH---hemoprotein reductase] + Heme → 3 H2O, water + 3 [Oxidized NADPH---hemoprotein reductase] + Fe2+ + CO + Biliverdin  (chloroplast)
   Genes: LOC4341462
   Note: Imported from aragem model, gpr from Uniprot

3. (2E,6E)-farnesyl-diphosphate:protoheme IX farnesyltranstransferase, EC 2.5.1.141
   H2O, water + 2 H+, proton + [PR010301] trans_trans-Farnesyl_diphosphate + Heme → Diphosphate, Pyrophosphate + Heme O  (chloroplast)
   Genes: Potri.002G216100
   Note: Evidence and GPR from Uniprot or BRENDA

4. S-adenosyl-L-methionine:uroporphyrinogen-III C-methyltransferase, EC 2.1.1.107
   2 S-Adenosylmethionine + Uroporphyrinogen_III → 2 Adenosylhomocysteine + Precorrin 2  (chloroplast)
   Genes: LOC4326671
   Note: Imported from aragem model, gpr from Uniprot

5. coproporphyrinogen-III:S-adenosyl-L-methionine oxidoreductase(decarboxylating), EC 1.3.98.3
   2 S-Adenosylmethionine + Coproporphyrinogen_III → 2 CO2, carbon dioxide + 2 L-Methionine + Protoporphyrinogen_IX + 2 5'-Deoxyadenosine  (chloroplast)
   Genes: Potri.015G090400 or Potri.012G092900
   Note: Evidence and GPR from Uniprot or BRENDA

Genes: LOC4326635, LOC4332771, lcl_NC_029258.1_prot_XP_015630467.1_2264, LOC4341462, LOC4326671, Potri.015G090400, Potri.012G092900, Potri.002G216100

Subsystem: Porphyrin metabolism